Respiratory chain in an organism or community that the file does not name
Subsystem of ProkkaHalomonasModel (EnuhBlaise/Halomonas-elongata-Genome-Scale-Model), a genome-scale metabolic model of an organism or community that the file does not name. It holds 3 reactions and 3 genes.
The model file names no subsystems; reactions are grouped by the subsystem or pathway that their identifiers have in BiGG, VMH, KEGG or MetaCyc, so a group may be only a fragment of its pathway.

- Nicotinamide adenine dinucleotide phosphate + Reduced ferredoxin <=> H+ + Nicotinamide adenine dinucleotide phosphate - reduced + Oxidized ferredoxin in the cytosol. FRDO (EC 1.18.1.2), no gene assigned.
- 2 H+ [cytosol] + 2 Ferricytochrome c-553 [cytosol] + Menaquinol 6 [cytosol] => 4 H+ [extracellular space] + Menaquinone 6 [cytosol] + 2 Ferrocytochrome c-553 [cytosol]. BC10 new, encoded by JKPJFFLP_04690.
- 3 H+ [cytosol] + Nicotinamide adenine dinucleotide phosphate - reduced [cytosol] + Menaquinone 6 [cytosol] => Nicotinamide adenine dinucleotide phosphate [cytosol] + 2 H+ [extracellular space] + Menaquinol 6 [cytosol]. NDH 1, encoded by JKPJFFLP_04294 and JKPJFFLP_04300.